One subsystem of AGORA2 Enterococcus faecalis RM3817, a genome-scale metabolic model of Enterococcus faecalis RM3817, version 2.01: 187 reactions and 121 genes.

1. Demand for ATP, Cytosolic
   ATP + H2O -> ADP + H+ + phosphate  (cytosol)

2. DNA replication
   -> DNA replication  (cytosol)
   Genes: UO7_RS07065 and UO7_RS16805 and unknown gene and UO7_RS15715 and unknown gene and UO7_RS09260 and UO7_RS16825 and UO7_RS15845 and UO7_RS09615 and UO7_RS09175 and UO7_RS13860 and UO7_RS16820 and UO7_RS05510 and UO7_RS13950 and UO7_RS05515 and UO7_RS09620 and UO7_RS09775 and UO7_RS16800 and UO7_RS09315 and (UO7_RS16835 or UO7_RS18060) and (UO7_RS06260 or UO7_RS08275) and UO7_RS09255 and UO7_RS12585

3. Protein biosynthesis
   -> Protein biosynthesis  (cytosol)
   Genes: UO7_RS14050 and UO7_RS15595 and UO7_RS06410 and UO7_RS08805 and UO7_RS17015 and UO7_RS05535 and UO7_RS07765 and UO7_RS17610 and UO7_RS17885 and (UO7_RS07085 or UO7_RS04690 or UO7_RS04915 or UO7_RS10675) and UO7_RS12700 and (UO7_RS12035 or UO7_RS13460) and UO7_RS06705 and UO7_RS17625 and UO7_RS11070 and UO7_RS17635 and UO7_RS13640 and UO7_RS05525 and UO7_RS06485 and UO7_RS07495 and UO7_RS12220 and UO7_RS17860 and UO7_RS17545 and UO7_RS16830 and UO7_RS17650 and UO7_RS07490 and UO7_RS17700 and UO7_RS16275 and UO7_RS17660 and UO7_RS15835 and UO7_RS16840 and UO7_RS17615 and UO7_RS05530 and UO7_RS17630 and (UO7_RS13710 or UO7_RS14040 or UO7_RS0103070 or UO7_RS16195) and UO7_RS13645 and UO7_RS06865 and UO7_RS17580 and UO7_RS17670 and UO7_RS12395 and UO7_RS14430 and UO7_RS17600 and UO7_RS16850 and UO7_RS12400 and UO7_RS17605 and UO7_RS12365 and UO7_RS17575 and UO7_RS11075 and UO7_RS06695 and UO7_RS17640 and UO7_RS12570 and unknown gene and UO7_RS05890 and UO7_RS17655 and (UO7_RS17645 or UO7_RS16190 or UO7_RS04910) and (UO7_RS17270 or UO7_RS16590) and UO7_RS10750 and UO7_RS17590 and UO7_RS17675 and UO7_RS17695 and UO7_RS16270 and UO7_RS17705 and UO7_RS13650 and UO7_RS06415 and (UO7_RS10205 or UO7_RS05055) and UO7_RS17005 and UO7_RS17585 and UO7_RS17595 and UO7_RS16795 and UO7_RS15800 and UO7_RS17715 and UO7_RS17620 and UO7_RS17550 and UO7_RS17665 and UO7_RS15570 and UO7_RS09995 and UO7_RS12440

4. RNA transcription
   -> RNA transcription  (cytosol)
   Genes: UO7_RS07855 and UO7_RS10755 and UO7_RS16790 and unknown genes and UO7_RS08225 and UO7_RS15720 and UO7_RS07850 and UO7_RS16305 and UO7_RS16300 and UO7_RS17710 and UO7_RS09350 and UO7_RS09180

Boundary reactions, cytosol, leaves the system: 2-(Hydroxymethyl)phenol; 4-Hydroxy-benzyl alcohol; 5-deoxyribose; 5-Methylthio-D-ribose; glycolaldehyde; Hydroquinone; Sodium; teichuronic acid (GlcA + GalNac, 45 repeating unit).

Boundary reactions, cytosol, both ways: 4,5-dihydroxy-2,3-pentanedione; Produced biomass; Peptidoglycan polymer (n-1 subunits).

Boundary reactions, extracellular space, both ways: 1,5-Diaminopentane; 2-Oxobutanoate; L-dopa; 4-Aminobenzoate; 4-Amino-5-hydroxymethyl-2-methylpyrimidine; 5-Fluorouracil; 5-Methyltetrahydrofolate; 7-Aminoclonazepam; chenodeoxycholate; Acetate; Acetaldehyde; N-acetyl-D-glucosamine; (R)-Acetoin; Adenine; Adenosine; Adenosylcobalamin; L-alanine; L-alanyl-L-aspartate; L-alanyl-L-glutamine; L-alanyl-L-glutamate; L-alanylglycine; L-alanyl-L-histidine; L-alanyl-L-leucine; L-alanyl-L-threonine; Allantoin; 7-Amino Nitrozepam; L-arabinose; Arbutin; L-arginine; Arsenobetaine; L-asparagine; L-aspartate; Biotin; calcium(2+); Cob(I)alamin; Cob(II)alamin; Cadmium; cellobiose; L-cysteinylglycine; Chloramphenicol; Choline; Cholate; Choline sulfate; Citrate; Chloride; Carbon dioxide; Co2+; L-Carnitine; cytosine; crotonobetaine; Cu2+; L-cysteine; Clonazepam; Gemcitabine; 2,2-Difluorodeoxyuridine; glycochenodeoxycholate; Dopamine; 2-deoxy-D-ribose; Ethanolamine; Ethanol; 5-Fluorocytosine; Fe2+; Fe3+; Ferrichrome; Folate; Formate; D-Fructose; D-Galactose; galactitol; D-Glucosamine; gamma-butyrobetaine; glycocholate; D-glucose; D-gluconate; L-glutamine; L-glutamate; Glycine; Glycyl-L-asparagine; Glycyl-L-aspartate; glycine betaine; Glycerol; Gly-Cys; Glycyl-L-glutamine; Glycyl-L-glutamate; Glycylleucine; Glycyl-L-methionine; Glycylphenylalanine; Glycylproline; Glycyl-L-tyrosine; Guanine; proton; Water; Hydrogen sulfide; Hg2+; L-histidine; Hypoxanthine; L-isoleucine; potassium; Kestose (2 fru, 1 glc inulin-type fructo-oligosaccharide); Kestopentaose (4 fru, 1 glc inulin-type fructo-oligosaccharide); Kestotetraose (3 fru, 1 glc inulin-type fructo-oligosaccharide); L-lactate; Lactulose; Lactose; L-leucine; L-lysine; L-malate; Maltose; Maltohexaose; maltotriose; D-Mannose; D-Methionine; L-methionine; L-methionyl-L-alanine; L-methionine-R-sulfoxide; L-Methionine Sulfoxide; magnesium; Mn2+; D-Mannitol; Menaquinone 7; Menaquinone 8; Sodium; Nicotinate; Nitrosochloramphenicol; Ammonium; NMN; Nitrite; Nitrate; Nitrazepam, Benzalin, Neozepam; O2; Ornithine; Lead; L-phenylalanine; Protoheme; hydrogenphosphate; (R)-Pantothenate; Diphosphate; L-proline; Putrescine; Pyridoxamine; Pyridoxal; Pyridoxine; Pyruvate; Ubiquinone-8; R406; R788 (Fostamatinib); D-ribose; Riboflavin; Salicin; D-glucitol.

Boundary reactions, extracellular space, both ways: L-serine; sulfate; Spermidine; Succinate; Sucrose; Taurine; taurocholate; taurochenodeoxycholate; 5,6,7,8-Tetrahydrofolate; Thiamin; L-threonine; trimethylamine; Trimethylamine N-oxide; Trehalose; L-tryptophan; Tyramine; L-tyrosine; uracil; Urea; L-valine; Xanthine; Zinc.

Genes: UO7_RS07065, UO7_RS16805, UO7_RS15715, UO7_RS09260, UO7_RS16825, UO7_RS15845, UO7_RS09615, UO7_RS09175, UO7_RS13860, UO7_RS16820, UO7_RS05510, UO7_RS13950, UO7_RS05515, UO7_RS09620, UO7_RS09775, UO7_RS16800, UO7_RS09315, UO7_RS16835, UO7_RS18060, UO7_RS06260, UO7_RS08275, UO7_RS09255, UO7_RS12585, UO7_RS14050, UO7_RS15595, UO7_RS06410, UO7_RS08805, UO7_RS17015, UO7_RS05535, UO7_RS07765, UO7_RS17610, UO7_RS17885, UO7_RS07085, UO7_RS04690, UO7_RS04915, UO7_RS10675, UO7_RS12700, UO7_RS12035, UO7_RS13460, UO7_RS06705, UO7_RS17625, UO7_RS11070, UO7_RS17635, UO7_RS13640, UO7_RS05525, UO7_RS06485, UO7_RS07495, UO7_RS12220, UO7_RS17860, UO7_RS17545, UO7_RS16830, UO7_RS17650, UO7_RS07490, UO7_RS17700, UO7_RS16275, UO7_RS17660, UO7_RS15835, UO7_RS16840, UO7_RS17615, UO7_RS05530, UO7_RS17630, UO7_RS13710, UO7_RS14040, UO7_RS0103070, UO7_RS16195, UO7_RS13645, UO7_RS06865, UO7_RS17580, UO7_RS17670, UO7_RS12395, UO7_RS14430, UO7_RS17600, UO7_RS16850, UO7_RS12400, UO7_RS17605, UO7_RS12365, UO7_RS17575, UO7_RS11075, UO7_RS06695, UO7_RS17640, UO7_RS12570, UO7_RS05890, UO7_RS17655, UO7_RS17645, UO7_RS16190, UO7_RS04910, UO7_RS17270, UO7_RS16590, UO7_RS10750, UO7_RS17590, UO7_RS17675, UO7_RS17695, UO7_RS16270, UO7_RS17705, UO7_RS13650, UO7_RS06415, UO7_RS10205, UO7_RS05055, UO7_RS17005, UO7_RS17585, UO7_RS17595, UO7_RS16795, UO7_RS15800, UO7_RS17715, UO7_RS17620, UO7_RS17550, UO7_RS17665, UO7_RS15570, UO7_RS09995, UO7_RS12440, UO7_RS07855, UO7_RS10755, UO7_RS16790, UO7_RS08225, UO7_RS15720, UO7_RS07850, UO7_RS16305, UO7_RS16300, UO7_RS17710, UO7_RS09350, UO7_RS09180

Subsystem: Exchange/demand reaction